One subsystem of SRR9274769.asm1 (Gibbons-Lab/2021_microbiome_course_data), a genome-scale metabolic model of an organism or community that the file does not name: 4 reactions and 2 genes.
The model file names no subsystems; reactions are grouped by the subsystem or pathway that their identifiers have in BiGG, VMH, KEGG or MetaCyc, so a group may be only a fragment of its pathway.

reaction | equation | compartment | EC | gene rule | PMID
Alpha-glucuronidase, de-branching xylan | H2O + Xylan (4 backbone units, 1 glcur side chain) ⇌ D-Glucuronate + Xylotetraose | cytosol | - | - | -
Exo-xylosidase | 3 H2O + Xylotetraose ⇌ 4 D-Xylose | cytosol | - | k141_97_10 or k141_97_4 | -
Exo-xylosidase | 2 H2O + Xylotriose ⇌ 3 D-Xylose | cytosol | - | k141_97_10 or k141_97_4 | -
Exo-xylosidase | H2O + Xylobiose ⇌ 2 D-Xylose | cytosol | - | k141_97_10 or k141_97_4 | -

Genes: k141_97_10, k141_97_4

Subsystem: Xylan Metabolism